Sulfur cycle - Desulfovibrio subterraneus
KEGG pathway dsb01320
Organism: Desulfovibrio subterraneus (Prokaryotes > Bacteria > Thermodesulfobacteriota > Desulfovibrio)
Derived from the reference map by orthology, which does not show that the pathway is active here.
Class: Pathway map

Dissimilatory sulfate reduction, sulfate => H2S (module M00596, complete in this genome)
1) Sulfate => Adenylyl sulfate. ATP + Sulfate <=> Diphosphate + Adenylyl sulfate (R00529, EC 2.7.7.4). Catalysed by sulfate adenylyltransferase: sat (LN040_04630).
2) Adenylyl sulfate => Sulfite. AMP + Sulfite + FAD <=> Adenylyl sulfate + FADH2 (R08553, EC 1.8.99.2). Catalysed by adenylylsulfate reductase, subunit A: aprA (LN040_15560); adenylylsulfate reductase, subunit B: aprB (LN040_15555).
3) Sulfite => Protein-trisulfide. Protein-trisulfide + NAD+ + 3 H2O <=> Protein dithiol + Sulfite + NADH + H+ (R00861, EC 1.8.1.22). Catalysed by dissimilatory sulfite reductase alpha subunit: dsrA (LN040_13685); dissimilatory sulfite reductase beta subunit: dsrB (LN040_13680).
4) Protein-trisulfide => Hydrogen sulfide. Hydrogen sulfide + Protein dithiol + 2 p-Benzoquinone <=> Protein-trisulfide + 2 Hydroquinone (R13227, EC 1.8.5.10). Catalysed by [DsrC]-trisulfide reductase subunit M: dsrM (LN040_04655); [DsrC]-trisulfide reductase subunit K: dsrK (LN040_04660); [DsrC]-trisulfide reductase subunit J: dsrJ (LN040_04665); [DsrC]-trisulfide reductase subunit O: LN040_04670; [DsrC]-trisulfide reductase subunit P: nrfD (LN040_04675).

Assimilatory sulfate reduction, sulfate => H2S (module M00176, partly present)
1) Sulfate => Adenylyl sulfate. Reaction R00529 (sat), as in step 1 of module M00596.
2) Adenylyl sulfate => 3'-Phosphoadenylyl sulfate. ATP + Adenylyl sulfate <=> ADP + 3'-Phosphoadenylyl sulfate (R00509, EC 2.7.1.25). Catalysed by adenylylsulfate kinase: cysC (LN040_13500).
3) 3'-Phosphoadenylyl sulfate => Sulfite. Thioredoxin + 3'-Phosphoadenylyl sulfate <=> Thioredoxin disulfide + Sulfite + Adenosine 3',5'-bisphosphate (R02021, EC 1.8.4.8). Catalysed by phosphoadenosine phosphosulfate reductase: LN040_04105.
4) Sulfite => Hydrogen sulfide. Reaction R00858 or R00859. No gene is listed for this step.

Further reactions
  Hydrogen sulfide => L-Cysteine. O-Acetyl-L-serine + Hydrogen sulfide <=> L-Cysteine + Acetate (R00897, EC 2.5.1.47). Catalysed by cysteine synthase: cysK (LN040_07600).

Modules complete in this genome
  Cysteine biosynthesis, serine => cysteine (M00021)
  Dissimilatory sulfate reduction, sulfate => H2S (M00596)
